Fructose and mannose metabolism in Variovorax paradoxus 4MFCol3 1
Subsystem of AGORA2 Variovorax paradoxus 4MFCol3 1, a genome-scale metabolic model of Variovorax paradoxus 4MFCol3 1, version 2.01. It holds 10 reactions and 12 genes.

reaction | equation | compartment | EC | gene rule | PMID
FBA2: D-Fructose 1-Phosphate D-Glyceraldehyde-3-Phosphate-Lyase | D-Fructose 1-phosphate <-> Dihydroxyacetone phosphate + D-Glyceraldehyde | cytosol | 4.1.2.13 | D461_RS0112700 or D461_RS0117570 | -
M1PD: mannitol-1-phosphate 5-dehydrogenase | D-Mannitol 1-phosphate + Nicotinamide adenine dinucleotide <-> D-Fructose 6-phosphate + proton + Nicotinamide adenine dinucleotide - reduced | cytosol | 1.1.1.17 | - | -
F6PE4PL: D-Fructose-6-phosphate D-erythrose-4-phosphate-lyase | D-Fructose 6-phosphate + hydrogenphosphate -> Acetyl phosphate + D-Erythrose 4-phosphate + Water | cytosol | 4.1.2.22 | D461_RS0115240 | -
MAN6PI: Mannose-6-Phosphate Isomerase | D-Mannose 6-phosphate <-> D-Fructose 6-phosphate | cytosol | 5.3.1.8 | D461_RS0113435 | -
MAN1PT2: Mannose-1-Phosphate Guanylyltransferase (GDP) | GDP + proton + D-Mannose 1-phosphate -> GDP-alpha-D-mannose(2-) + hydrogenphosphate | cytosol | 2.7.7.22 | D461_RS33525 or D461_RS34455 | -
GMAND: GDP-D-Mannose Dehydratase | GDP-alpha-D-mannose(2-) -> GDP-4-dehydro-6-deoxy-alpha-D-mannose(2-) + Water | cytosol | 4.2.1.47 | D461_RS0107775 or D461_RS0107780 | -
GFUCS: GDP-L-Fucose Synthase | GDP-4-dehydro-6-deoxy-alpha-D-mannose(2-) + proton + Nicotinamide adenine dinucleotide phosphate - reduced -> GDP-L-fucose(2-) + Nicotinamide adenine dinucleotide phosphate | cytosol | 1.1.1.271 | D461_RS0113545 | -
PMANM: Phosphomannomutase | D-Mannose 1-phosphate <-> D-Mannose 6-phosphate | cytosol | 5.4.2.8 | D461_RS0119415 | -
SBTD_D2: D-Sorbitol Dehydrogenase (D-Fructose Producing) | Nicotinamide adenine dinucleotide + D-glucitol -> D-Fructose + proton + Nicotinamide adenine dinucleotide - reduced | cytosol | 1.1.1.14, 1.1.1.15 | D461_RS0106105 | -
HEX7: Hexokinase (D-Fructose:ATP) | ATP + D-Fructose -> ADP + D-Fructose 6-phosphate + proton | cytosol | 2.7.1.1, 2.7.1.4 | D461_RS0132445 | -